Organism: Saccharomyces cerevisiae S288C
Source: YMDB

Metabolites
Coenzyme A; Glycerol 3-phosphate; Pyrophosphate; LPA(16:0/0:0); Cytidine triphosphate; Palmityl-CoA; Dihydroxyacetone phosphate; Cytidine monophosphate; NADPH; NADP; hexadec-2-enoyl-CoA; palmitoyl-CoA; hydron; water; phosphate; PA(16:0/16:1(9Z)); CL(14:0/14:0/14:1(11Z)/18:1(9Z)); 1-MLCL(0:0/16:0/16:0/16:0); 2-MLCL(16:0/16:0/16:0/0:0); CDP-DG(14:0/14:0); CDP-DG(14:1(11Z)/18:1(9Z)); PA(14:0/14:0); PG(14:0/14:0); Glycerone phosphate; PGP(14:0/14:0)

Pathway: Cardiolipin Biosynthesis CL(14:0/14:0/14:1(11Z)/18:1(9Z)) (PW008091)